One subsystem of AGORA2 Escherichia coli KTE181, a genome-scale metabolic model of Escherichia coli KTE181, version 2.01: 16 reactions and 21 genes.

1. 3,4-Dihydroxy-2-butanone-4-phosphate synthase, EC 4.1.99.12
   D-ribulose 5-phosphate(2-) -> 3,4-dihydroxy-2-butanone 4-phosphate + Formate + H+  (cytosol)
   Genes: 1181727.3.3161_6.peg

2. riboflavin synthase, EC 2.5.1.9
   4-(1-D-Ribitylamino)-5-aminouracil + 3,4-dihydroxy-2-butanone 4-phosphate -> 6,7-Dimethyl-8-(1-D-ribityl)lumazine + 2 H2O + phosphate  (cytosol)
   Genes: 1181727.3.5098_8.peg

3. riboflavin synthase, EC 2.5.1.9
   2 6,7-Dimethyl-8-(1-D-ribityl)lumazine -> 4-(1-D-Ribitylamino)-5-aminouracil + Riboflavin  (cytosol)
   Genes: 1181727.3.1506_10.peg

4. CTP:riboflavin 5-phosphotransferase
   CTP + Riboflavin <-> CDP + FMN + H+  (cytosol)
   Genes: WP_001309778.1

5. Acid Phosphatase (FMN), EC 3.1.3.2
   FMN + H2O -> phosphate + Riboflavin  (cytosol)
   Genes: WP_000114248.1

6. Riboflavin Kinase, EC 2.7.1.26
   ATP + Riboflavin -> ADP + FMN + H+  (cytosol)
   Genes: 1181727.3.4654_19_17.peg

7. FMN Adenylyltransferase, EC 2.7.7.2
   ATP + FMN + H+ -> FAD + Diphosphate  (cytosol)
   Genes: 1181727.3.4654_19_17.peg

8. FMN reductase, EC 1.5.1.29
   FMN + H+ + NADH -> Reduced FMN + NAD+  (cytosol)
   Genes: A139_RS22135 or WP_001028095.1

9. diaminohydroxyphosphoribosylaminopryrimidine deaminase (25drapp), EC 3.5.4.26
   2,5-Diamino-6-(ribosylamino)-4-(3H)-pyrimidinone 5-phosphate + H2O + H+ -> 5-Amino-6-(5-phosphoribosylamino)uracil + Ammonium  (cytosol)
   Genes: 1181727.3.5097_2_5.peg

10. 5-amino-6-(5-phosphoribosylamino)uracil reductase, EC 1.1.1.193
   5-Amino-6-(5-phosphoribosylamino)uracil + H+ + NADPH -> 5-Amino-6-(5-phosphoribitylamino)uracil + NADP+  (cytosol)
   Genes: 1181727.3.5097_2_5.peg

11. pyrimidine phosphatase, EC 3.1.3.-
   5-Amino-6-(5-phosphoribitylamino)uracil + H2O -> 4-(1-D-Ribitylamino)-5-aminouracil + phosphate  (cytosol)
   Genes: WP_001309561.1

12. Ferroxidase, EC 1.16.3.1
   4 Fe2+ + 4 H+ + O2 -> 4 Fe3+ + 2 H2O  (cytosol)
   Genes: A139_RS22805

13. GTP cyclohydrolase II, EC 3.5.4.25
   GTP + 3 H2O -> 2,5-Diamino-6-hydroxy-4-(5-phosphoribosylamino)-pyrimidine + Formate + 2 H+ + Diphosphate  (cytosol)
   Genes: 1181727.3.1041.peg

14. diaminohydroxyphosphoribosylaminopyrimidine deaminase, EC 3.5.4.26
   2,5-Diamino-6-hydroxy-4-(5-phosphoribosylamino)-pyrimidine + H2O + H+ -> 5-Amino-6-(5-phosphoribosylamino)uracil + Ammonium  (cytosol)
   Genes: (A139_RS00825 and A139_RS00825) or (WP_001377034.1 or A139_RS11285)

15. GTP diphosphokinase, EC 2.7.6.5
   ATP + GTP -> AMP + Guanosine 3-diphosphate 5-triphosphate + H+  (cytosol)
   Genes: A139_RS11825 or A139_RS06970 or WP_000226815.1

16. 5-Nucleotidase (dTMP), EC 3.1.3.35, 3.1.3.5, 3.1.3.89
   H2O + NMN -> phosphate + N-Ribosylnicotinamide  (cytosol)
   Genes: (A139_RS00490 or A139_RS05495) or A139_RS04895

Genes: WP_000114248.1, 1181727.3.5097_2_5.peg, 1181727.3.3161_6.peg, A139_RS00825, WP_001377034.1, A139_RS11285, A139_RS22805, 1181727.3.4654_19_17.peg, A139_RS22135, WP_001028095.1, 1181727.3.1041.peg, A139_RS11825, A139_RS06970, WP_000226815.1, A139_RS00490, A139_RS05495, A139_RS04895, WP_001309561.1, WP_001309778.1, 1181727.3.5098_8.peg, 1181727.3.1506_10.peg

Subsystem: Vitamin B2 metabolism